Shewanella_sp_S7_bc7_testmultiplegenomes (TheMEMOLab/SalmonMicrobialGenomeAtlas_SMGA): Butanoate metabolism
Organism: Shewanella sp. S7
8 reactions and 9 genes.

1. (S)-3-Hydroxybutanoyl-coa[c] 3-epimerase
   (S)-3-hydroxybutanoyl-CoA(4-) <-> (R)-3-hydroxybutanoyl-CoA(4-)  (cytosol)
   Genes: Shewanella_sp._S7_bc7__testmultiplegenomes.RAST.CDS.914 or Shewanella_sp._S7_bc7__testmultiplegenomes.RAST.CDS.2614

2. glutaryl-CoA dehydrogenase
   FAD + glutaryl-CoA(5-) + H+ -> crotonoyl-CoA(4-) + CO2 + FADH2  (cytosol)
   Genes: Shewanella_sp._S7_bc7__testmultiplegenomes.RAST.CDS.188

3. acyl-CoA dehydrogenase (butanoyl-CoA), EC 1.3.1.44, 1.3.1.9, 1.3.99.2
   crotonoyl-CoA(4-) + H+ + NADH <-> Butanoyl-CoA + NAD+  (cytosol)
   Genes: Shewanella_sp._S7_bc7__testmultiplegenomes.RAST.CDS.4257

4. acyl-CoA dehydrogenase (butanoyl-CoA)
   Butanoyl-CoA + FAD -> crotonoyl-CoA(4-) + FADH2  (cytosol)
   Genes: Shewanella_sp._S7_bc7__testmultiplegenomes.RAST.CDS.188 or Shewanella_sp._S7_bc7__testmultiplegenomes.RAST.CDS.393

5. Hydroxymethylglutaryl-CoA lyase, EC 4.1.3.4
   Hydroxymethylglutaryl-CoA -> Acetoacetate + Acetyl-CoA  (cytosol)
   Genes: Shewanella_sp._S7_bc7__testmultiplegenomes.RAST.CDS.985

6. malate decarboxylating oxidoreductase (decarboxylating), EC 1.1.1.83
   D-Malate + NAD+ -> CO2 + NADH + Pyruvate  (cytosol)
   Genes: Shewanella_sp._S7_bc7__testmultiplegenomes.RAST.CDS.1599

7. succinate-semialdehyde dehydrogenase (NAD), reversible
   H2O + NAD+ + Succinic semialdehyde <-> 2 H+ + NADH + Succinate  (cytosol)
   Genes: Shewanella_sp._S7_bc7__testmultiplegenomes.RAST.CDS.1606

8. succinate-semialdehyde dehydrogenase (NADP), reversible
   H2O + NADP+ + Succinic semialdehyde <-> 2 H+ + NADPH + Succinate  (cytosol)
   Genes: Shewanella_sp._S7_bc7__testmultiplegenomes.RAST.CDS.3819